One subsystem of P1_A1 (Mvgnu/glyclact), a genome-scale metabolic model of an organism or community that the file does not name: 10 reactions and 2 genes.
The model file names no subsystems; reactions are grouped by the subsystem or pathway that their identifiers have in BiGG, VMH, KEGG or MetaCyc, so a group may be only a fragment of its pathway.

reaction | equation | compartment | EC | gene rule | PMID
TNT nitroreductase 4 Hydroxylamino 2 6 dinitrotoluene | H+ + 2 NADPH + 2 4 6 Trinitrotoluene -> 4 Hydroxylamino 2 6 dinitrotoluene + H2O + 2 NADP+ | cytosol | - | MBNKMGEK_00863 or MBNKMGEK_01461 | -
2 4 6 dinitrotoluene meisenheimer dihydrideTNT derived hydroxylamines condensation | 4 Hydroxylamino 2 6 dinitrotoluene + 2 4 6 trinitrotoluene Meisenheimer dihydride complex -> N N bis 3 5 dinitrotolyl amine + H2O + Nitrite | cytosol | - | none (spontaneous) | -
N N bis 3 5 dinitrotolyl  amine extrusion pump | N N bis 3 5 dinitrotolyl amine [cytosol] + H+ [periplasm] -> N N bis 3 5 dinitrotolyl amine [extracellular space] + H+ [cytosol] | several | - | - | -
TNT nitroreductase 4 Hydroxylamino 2 6 dinitrotoluene | H+ + 2 NADH + 2 4 6 Trinitrotoluene -> 4 Hydroxylamino 2 6 dinitrotoluene + H2O + 2 NAD+ | cytosol | - | MBNKMGEK_01461 | -
TNT nitroreductase 2 Hydroxylamino 4 6 dinitrotoluene | H+ + 2 NADPH + 2 4 6 Trinitrotoluene -> 2 Hydroxylamino 4 6 dinitrotoluene + H2O + 2 NADP+ | cytosol | - | MBNKMGEK_00863 or MBNKMGEK_01461 | -
2 4 6 dinitrotoluene meisenheimer dihydrideTNT derived hydroxylamines condensation | 2 Hydroxylamino 4 6 dinitrotoluene + 2 4 6 trinitrotoluene Meisenheimer dihydride complex -> N 2 methyl 3 5 dinitrophenyl 4 methyl 3 5 dinitroaniline + H2O + Nitrite | cytosol | - | none (spontaneous) | -
N  2 methyl 3 5 dinitrophenyl  4 methyl 3 5 dinitroaniline extrusion pump | N 2 methyl 3 5 dinitrophenyl 4 methyl 3 5 dinitroaniline [cytosol] + H+ [periplasm] -> N 2 methyl 3 5 dinitrophenyl 4 methyl 3 5 dinitroaniline [extracellular space] + H+ [cytosol] | several | - | - | -
TNT nitroreductase 2 Hydroxylamino 4 6 dinitrotoluene | H+ + 2 NADH + 2 4 6 Trinitrotoluene -> 2 Hydroxylamino 4 6 dinitrotoluene + H2O + 2 NAD+ | cytosol | - | MBNKMGEK_01461 | -
TNT nitroreductase Meisenheimer monohydride complex forming | H+ + NADPH + 2 2 4 6 Trinitrotoluene -> NADP+ + 2 2 4 6 Trinitrotoluene Meisenheimer monohydride complex | cytosol | - | MBNKMGEK_01461 | -
TNT nitroreductase Meisenheimer dihydride complex forming | H+ + NADPH + 2 2 4 6 Trinitrotoluene Meisenheimer monohydride complex -> NADP+ + 2 2 4 6 trinitrotoluene Meisenheimer dihydride complex | cytosol | - | MBNKMGEK_01461 | -

Genes: MBNKMGEK_00863, MBNKMGEK_01461

Subsystem: Xenobiotic tolerance